One subsystem of KBase model GCF_000508245.1, a genome-scale metabolic model of Mycoplasma ovis str. Michigan: 4 reactions.
The model file names no subsystems; reactions are grouped by the subsystem or pathway that their identifiers have in BiGG, VMH, KEGG or MetaCyc, so a group may be only a fragment of its pathway.

- Pyruvate + H+ + Fumarate -> H2O + 3-Fumarylpyruvate in the cytosol. 3-fumarylpyruvate fumarylhydrolase (EC 3.7.1.-, 3.7.1.20, 3.7.1.5), no gene assigned.
- 3-Fumarylpyruvate -> Maleylpyruvate in the cytosol. 3-Maleylpyruvate cis-trans-isomerase (EC 5.2.1.2, 5.2.1.4), no gene assigned.
- H+ + Maleylpyruvate -> O2 + Gentisate in the cytosol. Gentisate:oxygen 1,2-oxidoreductase (decyclizing) (EC 1.13.11.4), no gene assigned.
- NH3 + Pyruvate + Phenol -> H2O + L-Tyrosine in the cytosol. L-tyrosine phenol-lyase (deaminating; pyruvate-forming) (EC 4.1.99.2), no gene assigned.

Subsystem: Tyrosine metabolism